# Cardiolipin Biosynthesis CL(15:0/18:0/i-20:0/i-21:0) (SMP0299912)

Organism: Mus musculus
Category: Metabolite Pathway / Metabolic

## Summary
Cardiolipin (CL) is an important component of the inner mitochondrial membrane where it constitutes about 20% of the total lipid composition. It is essential for the optimal function of numerous enzymes that are involved in mitochondrial energy metabolism (Wikipedia). Cardiolipin biosynthesis occurs mainly in the mitochondria, but there also exists an alternative synthesis route for CDP-diacylglycerol that takes place in the endoplasmic reticulum. This second route may supplement this pathway. All membrane-localized enzymes are coloured dark green in the image. First, dihydroxyacetone phosphate (or glycerone phosphate) from glycolysis is used by the cytosolic enzyme glycerol-3-phosphate dehydrogenase [NAD(+)] to synthesize sn-glycerol 3-phosphate. Second, the mitochondrial outer membrane enzyme glycerol-3-phosphate acyltransferase esterifies an acyl-group to the sn-1 position of sn-glycerol 3-phosphate to form 1-acyl-sn-glycerol 3-phosphate (lysophosphatidic acid or LPA). Third, the enzyme 1-acyl-sn-glycerol-3-phosphate acyltransferase converts LPA into phosphatidic acid (PA or 1,2-diacyl-sn-glycerol 3-phosphate) by esterifying an acyl-group to the sn-2 position of the glycerol backbone. PA is then transferred to the inner mitochondrial membrane to continue cardiolipin synthesis. Fourth, magnesium-dependent phosphatidate cytidylyltransferase catalyzes the conversion of PA into CDP-diacylglycerol. Fifth, CDP-diacylglycerol--glycerol-3-phosphate 3-phosphatidyltransferase synthesizes phosphatidylglycerophosphate (PGP). Sixth, phosphatidylglycerophosphatase and protein-tyrosine phosphatase dephosphorylates PGP to form phosphatidylglycerol (PG). Last, cardiolipin synthase catalyzes the synthesis of cardiolipin by transferring a phosphatidyl group from a second CDP-diacylglycerol to PG. It requires a divalent metal cation cofactor.

## Proteins
Glycerol-3-phosphate dehydrogenase [NAD(+)], cytoplasmic (Gpd1, P13707); Glycerol-3-phosphate dehydrogenase [NAD(+)], cytoplasmic (Gpd1, Q5DTS5); 1-Acyl-sn-glycerol-3-phosphate acyltransferase epsilon (Agpat5, Q9D1E8); 1-acyl-sn-glycerol-3-phosphate acyltransferase epsilon (Agpat5, Q8CGN6); Phosphatidate cytidylyltransferase 2 (Cds2, Q99L43); Phosphatidate cytidylyltransferase 2 (Cds2, Q6NSU1); CDP-diacylglycerol--glycerol-3-phosphate 3-phosphatidyltransferase, mitochondrial (Pgs1, Q8BHF7); CDP-diacylglycerol--glycerol-3-phosphate 3-phosphatidyltransferase, mitochondrial (Pgs1, Q8R4R7); Phosphatidylglycerophosphatase and protein-tyrosine phosphatase 1 (Ptpmt1, Q66GT5); Phosphatidylglycerophosphatase and protein-tyrosine phosphatase 1 (Ptpmt1, Q9D622); Glycerol-3-phosphate acyltransferase; Cardiolipin synthase

## Genes in the diagram
Gpam, Crls1

## Metabolites
CDP-DG(15:0/15:0); Coenzyme A; Cytidine monophosphate; Cytidine triphosphate; Dihydroxyacetone phosphate; Glycerol 3-phosphate; Hydrogen Ion; LysoPA(15:0/0:0); NAD; NADH; Oleoyl-CoA; PA(15:0/15:0); PG(16:0/16:0); PGP(15:0/15:0); Phosphate; Pyrophosphate; Tetradecanoyl-CoA ; Water

## Reactions among these elements
1. Dihydroxyacetone phosphate + NADH => Glycerol 3-phosphate + NAD; catalyst: Glycerol-3-phosphate dehydrogenase [NAD(+)], cytoplasmic (Gpd1)
2. CDP-DG(15:0/15:0) + Glycerol 3-phosphate => PGP(15:0/15:0) + Cytidine monophosphate; catalyst: CDP-diacylglycerol--glycerol-3-phosphate 3-phosphatidyltransferase, mitochondrial

## References
PMID 3027100, PMID 3755721, PMID 3015943, PMID 1721057, PMID 16682971, PMID 16141072